Reactions with no subsystem in Methylobacterium nodulans (strain ORS2060 / LMG 21967) (part 6 of 6)
Subsystem of Path2Models BMID000000141570, a genome-scale metabolic model of Methylobacterium nodulans (strain ORS2060 / LMG 21967). It holds 830 reactions and 903 genes.

- H(+) + CoA + 3-hydroxy-2-isobutyrate <-> 3-hydroxy-2-methylpropanoyl-CoA(4-) + H2O in the intracellular. 3-Hydroxy-2-methylpropanoyl-CoA hydrolase (EC 3.1.2.4), encoded by MetaCyc_GCZK_7656_MONOMER.
- 2 a biotinylated [BCCP monomer] <-> a biotinylated [BCCP dimer] in the intracellular. MNXR22800_i, no gene assigned.
- H(+) + UDP + N-acetyl-beta-D-mannosaminyl-(1->4)-N-acetyl-D-glucosaminyl undecaprenyl diphosphate <-> N-acetyl-D-glucosaminyldiphospho-ditrans,octacis-undecaprenol + UDP-N-acetyl-alpha-D-mannosamine in the intracellular. UDP-N-acetyl-D-mannosamine:N-acetyl-beta-D-glucosaminyldiphosphoundecaprenol beta-1,4-N-acetylmannosaminyltransferase (EC 2.4.1.187), encoded by MetaCyc_GCZK_5669_MONOMER.
- 4 H2O + 2 a peptidoglycan dimer (mycobacteria) <-> H(+) + a peptidoglycan with L,D cross-links (mycobacteria) + 4 D-alanine zwitterion + ω, mono-trans,octa-cis-decaprenyl diphosphate in the intracellular. MNXR21181_i, no gene assigned.
- H(+) + a peptidoglycan with D,D cross-link (S. aureus) + 4 D-alanine zwitterion + Undecaprenyl diphosphate <-> 2 a peptidoglycan dimer (S. aureus) + 3 H2O in the intracellular. MNXR62278_i (EC 3.4.16.4), encoded by MetaCyc_GCZK_360_MONOMER or MetaCyc_GCZK_6827_MONOMER or MetaCyc_GCZK_7003_MONOMER.
- H(+) + a peptidoglycan dimer (S. aureus) + Undecaprenyl diphosphate <-> 2 undecaprenyldiphospho-N-acetyl-(N-acetylglucosaminyl)muramoyl-L-alanyl-D-isoglutaminyl-(glycyl)5-L-lysyl-D-alanyl-D-alanine in the intracellular. MNXR62347_i (EC 2.4.1.129), encoded by MetaCyc_GCZK_514_MONOMER or MetaCyc_GCZK_728_MONOMER or MetaCyc_GCZK_5526_MONOMER or MetaCyc_GCZK_6115_MONOMER or MetaCyc_GCZK_7609_MONOMER.
- D-alanine zwitterion + a N-acetylglucosamine--N-acetylmuramyl-(tetrapeptide) pyrophosphoryl-undecaprenol <-> a lipid II + H2O in the intracellular. MNXR19851_i (EC 3.4.16.4), encoded by MetaCyc_GCZK_360_MONOMER or MetaCyc_GCZK_6827_MONOMER or MetaCyc_GCZK_7003_MONOMER.
- H(+) + a peptidoglycan with D,D cross-link (E. faecium) + 4 D-alanine zwitterion + Undecaprenyl diphosphate <-> 2 a peptidoglycan dimer (E. faeciums) + 3 H2O in the intracellular. MNXR62358_i (EC 3.4.16.4), encoded by MetaCyc_GCZK_360_MONOMER or MetaCyc_GCZK_6827_MONOMER or MetaCyc_GCZK_7003_MONOMER.
- H(+) + a peptidoglycan dimer (E. faeciums) + Undecaprenyl diphosphate <-> 2 N-acetylmuramoyl-L-alanyl-D-isoglutaminyl-N-(β-D-asparaginyl)-L-lysyl-D-alanyl-D-alanine-diphosphoundecaprenyl-N-acetylglucosamine in the intracellular. MNXR62357_i (EC 2.4.1.129), encoded by MetaCyc_GCZK_514_MONOMER or MetaCyc_GCZK_728_MONOMER or MetaCyc_GCZK_5526_MONOMER or MetaCyc_GCZK_6115_MONOMER or MetaCyc_GCZK_7609_MONOMER.
- a peptidoglycan dimer (meso-diaminopimelate containing) + 2 H2O <-> a peptidoglycan with D,D cross-links (meso-diaminopimelate containing) + 2 D-alanine zwitterion + Undecaprenyl diphosphate in the intracellular. MNXR62348_i (EC 3.4.16.4), encoded by MetaCyc_GCZK_360_MONOMER or MetaCyc_GCZK_6827_MONOMER or MetaCyc_GCZK_7003_MONOMER.
- undecaprenyldiphosphonato-N-acetyl-(N-acetylglucosaminyl)muramoyl-L-alanyl-gamma-D-glutamyl-L-lysyl-D-alanyl-D-alanine + peptidoglycan <-> peptidoglycan + Undecaprenyl diphosphate in the intracellular. MNXR61525_i (EC 2.4.1.129), encoded by MetaCyc_GCZK_514_MONOMER or MetaCyc_GCZK_728_MONOMER or MetaCyc_GCZK_5526_MONOMER or MetaCyc_GCZK_6115_MONOMER or MetaCyc_GCZK_7609_MONOMER.
- H2O + peptidoglycan <-> N-acetyl-D-glucosamine + a peptidoglycan with cleaved N-acetyl-glucosamine in the intracellular. MNXR61699_i (EC 3.2.1.17), encoded by MetaCyc_GCZK_7207_MONOMER or MetaCyc_GCZK_7671_MONOMER.
- H2O + beta-D-GlcpNAc-(1->4)-beta-D-GlcpNAc-(1->4)-beta-D-GlcpNAc <-> N-acetyl-D-glucosamine + N,N'-diacetylchitobiose in the intracellular. MNXR62645_i (EC 3.2.1.52), encoded by MetaCyc_GCZK_2204_MONOMER.
- H(+) + a peptidoglycan dimer (tetrapeptide) + Undecaprenyl diphosphate <-> 2 N-acetylmuramoyl-L-alanyl-D-isoglutaminyl-N-(β-D-asparaginyl)-L-lysyl-D-alanine-diphosphoundecaprenyl-N-acetylglucosamine in the intracellular. MNXR62355_i (EC 2.4.1.129), encoded by MetaCyc_GCZK_514_MONOMER or MetaCyc_GCZK_728_MONOMER or MetaCyc_GCZK_5526_MONOMER or MetaCyc_GCZK_6115_MONOMER or MetaCyc_GCZK_7609_MONOMER.
- H(+) + a peptidoglycan dimer (meso-diaminopimelate containing) + Undecaprenyl diphosphate <-> 2 N-acetylmuramoyl-L-alanyl-D-glutamyl-meso-2,6-diaminopimelyl-D-alanyl-D-alanine-diphosphoundecaprenyl-N-acetylglucosamine in the intracellular. MNXR63920_i (EC 2.4.1.129), encoded by MetaCyc_GCZK_7473_MONOMER or MetaCyc_GCZK_514_MONOMER or MetaCyc_GCZK_728_MONOMER or MetaCyc_GCZK_5526_MONOMER or MetaCyc_GCZK_6115_MONOMER or MetaCyc_GCZK_7609_MONOMER.
- pyruvate + hydroxylamine <-> H2O + pyruvate oxime in the intracellular. MNXR22557_i, no gene assigned.
- H2O + 4-hydroxy-2-nonenal-[Cys-Gly] conjugate <-> glycine + 4-hydroxy-2-nonenal-[L-Cys] conjugate in the intracellular. MNXR63160_i (EC 3.4.11.2), encoded by MetaCyc_GCZK_5533_MONOMER.
- S-alkyl-L-cysteine + glycine <-> a [Cys-Gly]-S-conjugate + H2O in the intracellular. MNXR36124_i (EC 3.4.11.2), encoded by MetaCyc_GCZK_5533_MONOMER.
- H2O + an oxidized electron-transfer flavoprotein + sarcosine <-> a reduced electron-transfer flavoprotein + glycine + formaldehyde in the intracellular. MNXR24757_i (EC 1.5.8.3), no gene assigned.
- crotonoyl-CoA(4-) + a reduced electron-transfer flavoprotein <-> an oxidized electron-transfer flavoprotein + butanoyl-CoA in the intracellular. MNXR20180_i (EC 1.3.8.1), no gene assigned.
- H2O + cis-aconitate(3-) <-> D-threo-isocitrate(3-) in the intracellular. MNXR444_i (EC 4.2.1.3), encoded by MetaCyc_GCZK_2800_MONOMER.
- citrate <-> D-threo-isocitrate(3-) in the intracellular. RXN-14047, encoded by MetaCyc_GCZK_175_MONOMER or MetaCyc_GCZK_2800_MONOMER.
- H(+) + AMP + Thiamine diphosphate <-> ATP + thiamine(1+) in the intracellular. MNXR57101_i (EC 2.7.6.2), no gene assigned.
- H2O + thiamine(1+) monophosphate(2-) <-> thiamine(1+) + phosphate in the intracellular. MNXR5047_i (EC 3.1.3.2), encoded by MetaCyc_GCZK_3031_MONOMER or MetaCyc_GCZK_3757_MONOMER.
- H(+) + phenol + sulfate <-> aryl sulfate + H2O in the intracellular. aryl-sulfate sulfohydrolase (EC 3.1.6.1), encoded by MetaCyc_GCZK_8571_MONOMER or MetaCyc_GCZK_7768_MONOMER.
- H(+) + methanol + indole-3-acetate <-> methyl indole-3-acetate + H2O in the intracellular. MNXR21002_i (EC 3.1.1.1), encoded by MetaCyc_GCZK_1787_MONOMER or MetaCyc_GCZK_1859_MONOMER or MetaCyc_GCZK_4891_MONOMER or MetaCyc_GCZK_5338_MONOMER.
- H2O + methyl (-)-jasmonate <-> H(+) + methanol + jasmonate in the intracellular. MNXR62209_i (EC 3.1.1.1), encoded by MetaCyc_GCZK_1787_MONOMER or MetaCyc_GCZK_1859_MONOMER or MetaCyc_GCZK_4891_MONOMER or MetaCyc_GCZK_5338_MONOMER.
- H(+) + methanol + salicylate <-> methyl salicylate + H2O in the intracellular. MNXR24752_i (EC 3.1.1.1), encoded by MetaCyc_GCZK_1787_MONOMER or MetaCyc_GCZK_1859_MONOMER or MetaCyc_GCZK_4891_MONOMER or MetaCyc_GCZK_5338_MONOMER.
- adenine + 2'-(5''-triphosphoribosyl)-3'-dephospho-CoA <-> ATP + 3'-dephospho-CoA(2-) in the intracellular. ATP:3'-dephospho-CoA 5-triphosphoribosyltransferase (EC 2.7.8.25), encoded by MetaCyc_GCZK_3183_MONOMER.
- 5'-deoxy-5'-fluoroadenosine + phosphate <-> 5-fluoro-5-deoxy-D-ribose-1-phosphate + adenine in the intracellular. MNXR21687_i (EC 2.4.2.1), encoded by MetaCyc_GCZK_517_MONOMER.
- 5'-chloro-5'-deoxyadenosine + phosphate <-> 5-chloro-5-deoxyribose 1-phosphate + adenine in the intracellular. MNXR21667_i (EC 2.4.2.1), encoded by MetaCyc_GCZK_517_MONOMER.
- a purine 2'-deoxyribonucleoside: + phosphate <-> purine nucleobase + 2-deoxy-alpha-D-ribose 1-phosphate(2-) in the intracellular. RXN-14029, encoded by MetaCyc_GCZK_517_MONOMER.
- purine ribonucleoside + phosphate <-> alpha-D-ribose 1-phosphate(2-) + purine nucleobase in the intracellular. MNXR37237_i (EC 2.4.2.1), encoded by MetaCyc_GCZK_517_MONOMER.
- 1-ammonio-1-deoxy-scyllo-inositol + 2-oxoglutaramate <-> L-glutamine zwitterion + 2D-2,3,5/4,6-pentahydroxycyclohexanone in the intracellular. MNXR36807_i (EC 2.6.1.50), encoded by MetaCyc_GCZK_3198_MONOMER or MetaCyc_GCZK_7115_MONOMER.
- H(+) + 3D-3,5/4-trihydroxycyclohexane-1,2-dione + H2O <-> 2D-2,3,5/4,6-pentahydroxycyclohexanone in the intracellular. MNXR56795_i (EC 4.2.1.44), encoded by MetaCyc_GCZK_8301_MONOMER.
- a cis-3-enoyl-CoA <-> a trans-2-enoyl-CoA in the intracellular. MNXR20332_i (EC 5.3.3.8), encoded by MetaCyc_GCZK_5296_MONOMER.
- isocitrate(3-) <-> citrate in the intracellular. citrate hydroxymutase (EC 4.2.1.3), encoded by Mnod_0174 or Mnod_2774.
- (2S)-2-isopropylmalate(2-) <-> (2R,3S)-3-isopropylmalate(2-) in the intracellular. 3-isopropylmalate dehydratase (EC 4.2.1.33), encoded by Mnod_1416 or Mnod_2261 or Mnod_3061 or Mnod_0041 or Mnod_3062 or MetaCyc_GCZK_41_MONOMER or MetaCyc_GCZK_1427_MONOMER or MetaCyc_GCZK_2284_MONOMER or MetaCyc_GCZK_2285_MONOMER or MetaCyc_GCZK_3088_MONOMER or MetaCyc_GCZK_3089_MONOMER.
- H(+) + an oxidized factor F420 + 5,10-methylenetetrahydromethanopterin(3-) <-> a reduced cofactor F420 + 5,10-(methanylylidene)tetrahydromethanopterin(2-) in the intracellular. MNXR19297_i (EC 1.5.99.9), encoded by MetaCyc_GCZK_6068_MONOMER.
- beta-lactam + H2O <-> a substituted β-amino acid in the intracellular. beta-Lactamhydrolase (EC 3.5.2.6), encoded by MetaCyc_GCZK_3033_MONOMER or MetaCyc_GCZK_4655_MONOMER or MetaCyc_GCZK_6155_MONOMER or MetaCyc_GCZK_1022_MONOMER.
- glycolaldehyde + 2-amino-6-(hydroxymethyl)-7,8-dihydropteridin-4-ol <-> 7,8-dihydromonapterin in the intracellular. MNXR62226_i (EC 4.1.2.25), encoded by MetaCyc_GCZK_6048_MONOMER.
- H2O + 4-coumaroyl-CoA <-> 3-(4-hydroxyphenyl)-3-hydroxy-propionyl-CoA in the intracellular. MNXR21330_i (EC 4.2.1.17), encoded by MetaCyc_GCZK_8549_MONOMER or MetaCyc_GCZK_8754_MONOMER or MetaCyc_GCZK_147_MONOMER or MetaCyc_GCZK_154_MONOMER or MetaCyc_GCZK_659_MONOMER or MetaCyc_GCZK_815_MONOMER or MetaCyc_GCZK_1171_MONOMER or MetaCyc_GCZK_1215_MONOMER or MetaCyc_GCZK_2796_MONOMER or MetaCyc_GCZK_2866_MONOMER or MetaCyc_GCZK_3308_MONOMER or MetaCyc_GCZK_3327_MONOMER or MetaCyc_GCZK_3387_MONOMER or MetaCyc_GCZK_3391_MONOMER or MetaCyc_GCZK_3508_MONOMER or MetaCyc_GCZK_4018_MONOMER or MetaCyc_GCZK_5582_MONOMER or MetaCyc_GCZK_6528_MONOMER or MetaCyc_GCZK_7656_MONOMER.
- a D-5-monosubstituted hydantoin <-> an L-5-monosubstituted hydantoin in the intracellular. D-5-monosubstituted-hydantoin racemase (EC 5.1.99.5), encoded by MetaCyc_GCZK_8436_MONOMER or MetaCyc_GCZK_8437_MONOMER or MetaCyc_GCZK_896_MONOMER or MetaCyc_GCZK_5980_MONOMER.
- L-5-benzyl-hydantoin <-> D-5-benzyl-hydantoin in the intracellular. MNXR63743_i, encoded by MetaCyc_GCZK_8436_MONOMER or MetaCyc_GCZK_8437_MONOMER or MetaCyc_GCZK_896_MONOMER or MetaCyc_GCZK_5980_MONOMER.
- alginate <-> oligosaccharides with 4-deoxy-α-L-erythro-hex-4-enopyranuronosyl end in the intracellular. MNXR61833_i (EC 4.2.2.3), encoded by MetaCyc_GCZK_5938_MONOMER.
- alginate <-> an oligosaccharides with 4-deoxy-α-D-gluc-4-enuronosyl end in the intracellular. MNXR62753_i (EC 4.2.2.3), encoded by MetaCyc_GCZK_5938_MONOMER.
- 4-deoxy-β-L-threo-hex-4-enopyranuronose <-> an oligosaccharides with 4-deoxy-α-D-gluc-4-enuronosyl end in the intracellular. MNXR62754_i, no gene assigned.
- a cis-Δ3-decenoyl-[acp] <-> a trans-Δ2-decenoyl-[acp] in the intracellular. MNXR20037_i (EC 5.3.3.14), no gene assigned.
- peptidylproline (ω = 180) <-> peptidylproline (ω = 0) in the intracellular. MNXR49336_i (EC 5.2.1.8), encoded by MetaCyc_GCZK_229_MONOMER or MetaCyc_GCZK_2148_MONOMER or MetaCyc_GCZK_4685_MONOMER or MetaCyc_GCZK_5244_MONOMER or MetaCyc_GCZK_5246_MONOMER or MetaCyc_GCZK_5630_MONOMER.
- DNA combined with exogenous DNA to form a recombinational junction <-> resolution of recombinational junction formation of two intact strands in the intracellular. MNXR19655_i (EC 3.1.22.4), encoded by MetaCyc_GCZK_3341_MONOMER or MetaCyc_GCZK_293_MONOMER.
- starch + H2O <-> a large-branched glucan in the intracellular. MNXR22478_i (EC 3.2.1.1), encoded by MetaCyc_GCZK_8475_MONOMER or MetaCyc_GCZK_208_MONOMER or MetaCyc_GCZK_4649_MONOMER or MetaCyc_GCZK_5322_MONOMER or MetaCyc_GCZK_7634_MONOMER.
- trehalose-trans-methoxy-mono-mycolate + phosphate <-> 6-O-trans-methoxy-mycolyl-trehalose-6-phosphate + H2O in the intracellular. MNXR24434_i (EC 3.1.3.12), encoded by MetaCyc_GCZK_228_MONOMER.
- trehalose-cis-methoxy-mono-mycolate + phosphate <-> 6-O-cis-methoxy-mycolyl-trehalose-6-phosphate + H2O in the intracellular. MNXR24433_i (EC 3.1.3.12), encoded by MetaCyc_GCZK_228_MONOMER.
- trehalose-trans-keto-mono-mycolate + phosphate <-> 6-O-trans-keto-mycolyl-trehalose-6-phosphate + H2O in the intracellular. MNXR24436_i (EC 3.1.3.12), encoded by MetaCyc_GCZK_228_MONOMER.
- alpha,alpha'-trehalose 6-mycolate + phosphate <-> 6-O-mycolyl-trehalose-6-phosphate + H2O in the intracellular. MNXR24432_i (EC 3.1.3.12), encoded by MetaCyc_GCZK_228_MONOMER.
- trehalose-cis-keto-mono-mycolate + phosphate <-> 6-O-cis-keto-mycolyl-trehalose-6-phosphate + H2O in the intracellular. MNXR24435_i (EC 3.1.3.12), encoded by MetaCyc_GCZK_228_MONOMER.
- single-stranded DNA <-> a short RNA Segment in the intracellular. MNXR63873_i (EC 2.7.7.-), encoded by MetaCyc_GCZK_621_MONOMER or MetaCyc_GCZK_2000_MONOMER or MetaCyc_GCZK_2646_MONOMER or MetaCyc_GCZK_4129_MONOMER or MetaCyc_GCZK_6751_MONOMER or MetaCyc_GCZK_7608_MONOMER.
- a DNA containing a apyrimidinic site <-> a damaged DNA pyrimidine in the intracellular. MNXR24138_i (EC 4.2.99.18), encoded by MetaCyc_GCZK_4804_MONOMER.
- a 3'-terminal unsaturated sugar + a 5'-phosphopolynucleotide <-> a DNA containing abasic site in the intracellular. MNXR20028_i (EC 4.2.99.18), encoded by MetaCyc_GCZK_4804_MONOMER.
- a tRNA pseudouridine38-40 <-> a tRNA uridine38-40 in the intracellular. MNXR48354_i (EC 5.4.99.12), encoded by MetaCyc_GCZK_4665_MONOMER or MetaCyc_GCZK_4792_MONOMER.
- an insertion sequence element IS30 <-> an insertion sequence IS30 with integrated transposon in the intracellular. MNXR24206_i (EC 2.7.7.-), encoded by MetaCyc_GCZK_8345_MONOMER or MetaCyc_GCZK_8349_MONOMER or MetaCyc_GCZK_8371_MONOMER or MetaCyc_GCZK_8383_MONOMER or MetaCyc_GCZK_8644_MONOMER or MetaCyc_GCZK_7870_MONOMER or MetaCyc_GCZK_7957_MONOMER or MetaCyc_GCZK_7960_MONOMER or MetaCyc_GCZK_7967_MONOMER or MetaCyc_GCZK_7987_MONOMER or MetaCyc_GCZK_8087_MONOMER or MetaCyc_GCZK_8120_MONOMER or MetaCyc_GCZK_8129_MONOMER or MetaCyc_GCZK_594_MONOMER or MetaCyc_GCZK_637_MONOMER or MetaCyc_GCZK_894_MONOMER or MetaCyc_GCZK_2606_MONOMER or MetaCyc_GCZK_2607_MONOMER or MetaCyc_GCZK_2608_MONOMER or MetaCyc_GCZK_2609_MONOMER or MetaCyc_GCZK_2610_MONOMER or MetaCyc_GCZK_2993_MONOMER or MetaCyc_GCZK_3378_MONOMER or MetaCyc_GCZK_3483_MONOMER or MetaCyc_GCZK_3580_MONOMER or MetaCyc_GCZK_3950_MONOMER or MetaCyc_GCZK_4350_MONOMER or MetaCyc_GCZK_4358_MONOMER or MetaCyc_GCZK_4378_MONOMER or MetaCyc_GCZK_5063_MONOMER or MetaCyc_GCZK_5679_MONOMER or MetaCyc_GCZK_6171_MONOMER or MetaCyc_GCZK_6203_MONOMER or MetaCyc_GCZK_6218_MONOMER or MetaCyc_GCZK_6255_MONOMER or MetaCyc_GCZK_6501_MONOMER or MetaCyc_GCZK_6910_MONOMER or MetaCyc_GCZK_6933_MONOMER or MetaCyc_GCZK_7573_MONOMER or MetaCyc_GCZK_7586_MONOMER.
- H2O + a nitrile <-> fatty amide in the intracellular. Aliphatic amide hydro-lyase (EC 4.2.1.84), encoded by MetaCyc_GCZK_7762_MONOMER or MetaCyc_GCZK_7763_MONOMER.
- a DNA containing 6-O-methylguanine + peptidyl-cysteine <-> DNA (without 6-O-methylguanine) + a protein-S-methyl-L-cysteine in the intracellular. MNXR61487_i (EC 2.1.1.63), encoded by MetaCyc_GCZK_169_MONOMER or MetaCyc_GCZK_4676_MONOMER.
- H2O + salicyl-6-hydroxy-2-cyclohexene-on-oyl <-> H(+) + salicyl alcohol + 6-hydroxy-2-cyclohexen-one-carboxylate in the intracellular. MNXR22021_i (EC 3.1.1.1), encoded by MetaCyc_GCZK_1787_MONOMER or MetaCyc_GCZK_1859_MONOMER or MetaCyc_GCZK_4891_MONOMER or MetaCyc_GCZK_5338_MONOMER.
- H2O + benzyl-6-hydroxy-2-cyclohexene-on-oyl <-> H(+) + benzyl alcohol + 6-hydroxy-2-cyclohexen-one-carboxylate in the intracellular. MNXR22022_i (EC 3.1.1.1), encoded by MetaCyc_GCZK_1787_MONOMER or MetaCyc_GCZK_1859_MONOMER or MetaCyc_GCZK_4891_MONOMER or MetaCyc_GCZK_5338_MONOMER.
- H2O + 1,6-anhydro-N-acetyl-beta-muramate + ATP <-> H(+) + N-acetyl-beta-muramate 6-phosphate + ADP in the intracellular. ATP:1,6-anhydro-N-acetylmuramate 6-phosphotransferase (EC 2.7.1.170), encoded by MetaCyc_GCZK_1885_MONOMER.
- a 3' half-tRNA molecule with a hydroxyl on its 5' end <-> a ligated tRNA in the intracellular. MNXR24190_i (EC 6.5.1.-), encoded by MetaCyc_GCZK_1789_MONOMER.
- (S)-methylmalonyl-CoA <-> (R)-methylmalonyl-CoA in the intracellular. MNXR62032_i (EC 5.1.99.1), encoded by MetaCyc_GCZK_4186_MONOMER.
- 4 H(+) + phthalate(2-) + 2,2'-disulfonyl azobenzene + 3-[(4-amino-6-chloro-1,3,5-triazin-2-yl)amino]benzenesulfonate <-> Reactive Blue 5 + hydrogen peroxide in the intracellular. MNXR21736_i (EC 1.11.1.19), encoded by MetaCyc_GCZK_1676_MONOMER.
- cleaved repressor LexA <-> repressor LexA in the intracellular. MNXR19906_i (EC 3.4.21.88), encoded by MetaCyc_GCZK_7552_MONOMER.
- H(+) + D-hexose 6-phosphate + ADP <-> D-hexose + ATP in the intracellular. ATP:D-hexose 6-phosphotransferase (EC 2.7.1.1), encoded by MetaCyc_GCZK_1404_MONOMER.
- (6R)-5,10-methenyltetrahydrofolate + ADP + phosphate <-> (6S)-5-formyltetrahydrofolate(2-) + ATP in the intracellular. MNXR2316_i (EC 6.3.3.2), encoded by MetaCyc_GCZK_4589_MONOMER or MetaCyc_GCZK_4915_MONOMER or MetaCyc_GCZK_4924_MONOMER.
- AMP + RNase II substrate with no poly-A tail <-> RNase II poly-A substrate mRNA in the intracellular. MNXR24324_i (EC 3.1.13.1), encoded by MetaCyc_GCZK_7497_MONOMER.
- a peptidoglycan polymer <-> a peptidoglycan polymer with GlcNAc end + a peptidoglycan polymer with 1,6-anhydromuropeptide end in the intracellular. MNXR24217_i (EC 3.2.1.-), encoded by MetaCyc_GCZK_42_MONOMER or MetaCyc_GCZK_1185_MONOMER or MetaCyc_GCZK_4896_MONOMER.
- CMP + H2O <-> cytidine + phosphate in the intracellular. RXN-14026, no gene assigned.
- H2O + 3-trans,5-cis-tetradecadienoyl-CoA <-> H(+) + CoA + 3-trans,5-cis-tetradecadienoate in the intracellular. MNXR63918_i (EC 3.1.2.-), no gene assigned.
- 3-trans,5-cis-tetradecadienoyl-CoA <-> 2-trans,5-cis-tetradecadienoyl-CoA in the intracellular. MNXR63919_i, no gene assigned.
- H2O + 2-trans,5-cis-tetradecadienoyl-CoA <-> 3-hydroxy-5-cis-tetradecenoyl-CoA in the intracellular. MNXR24269_i, encoded by MetaCyc_GCZK_8549_MONOMER or MetaCyc_GCZK_8754_MONOMER or MetaCyc_GCZK_147_MONOMER or MetaCyc_GCZK_154_MONOMER or MetaCyc_GCZK_659_MONOMER or MetaCyc_GCZK_815_MONOMER or MetaCyc_GCZK_1171_MONOMER or MetaCyc_GCZK_1215_MONOMER or MetaCyc_GCZK_2796_MONOMER or MetaCyc_GCZK_2866_MONOMER or MetaCyc_GCZK_3308_MONOMER or MetaCyc_GCZK_3327_MONOMER or MetaCyc_GCZK_3387_MONOMER or MetaCyc_GCZK_3391_MONOMER or MetaCyc_GCZK_3508_MONOMER or MetaCyc_GCZK_4018_MONOMER or MetaCyc_GCZK_5582_MONOMER or MetaCyc_GCZK_6528_MONOMER or MetaCyc_GCZK_7656_MONOMER.
- H(+) + alpha-D-galactose 1-phosphate(2-) + ADP <-> ATP + alpha-D-galactose in the intracellular. MNXR20373_i (EC 2.7.1.6), no gene assigned.
- beta-D-galactose <-> alpha-D-galactose in the intracellular. MNXR8754_i (EC 5.1.3.3, 5.1.3.-), encoded by MetaCyc_GCZK_254_MONOMER.
- H(+) + N-carbamoylglycine <-> hydantoin + H2O in the intracellular. MNXR10991_i (EC 3.5.2.2), encoded by MetaCyc_GCZK_8427_MONOMER or MetaCyc_GCZK_8445_MONOMER.
- H2O + Asn-tRNA(Asn) <-> 2 H(+) + L-asparagine zwitterion + tRNA(Asn) in the intracellular. MNXR62606_i (EC 3.1.1.29), encoded by MetaCyc_GCZK_2844_MONOMER.
- a plasmin <-> a plasminogen in the intracellular. MNXR19895_i (EC 3.4.21.68, 3.4.21.73), encoded by MetaCyc_GCZK_7467_MONOMER.
- a DNA segment <-> a DNA segment in reverse orientation in the intracellular. MNXR24194_i (EC 5.99.1.-), encoded by MetaCyc_GCZK_4802_MONOMER.
- 2 H2O + 2 a phenoxyl radical of a phenolic donor <-> a phenolic donor + hydrogen peroxide in the intracellular. MNXR20621_i (EC 1.11.1.7), encoded by MetaCyc_GCZK_6570_MONOMER or MetaCyc_GCZK_2784_MONOMER.
- ADP + single-stranded DNA + phosphate <-> a supercoiled duplex DNA + ATP in the intracellular. MNXR63871_i, encoded by MetaCyc_GCZK_5_MONOMER or MetaCyc_GCZK_697_MONOMER or MetaCyc_GCZK_4678_MONOMER or MetaCyc_GCZK_7266_MONOMER.
- H(+) + dTDP + alpha-D-FucNAc4-(1->4)-beta-D-ManNAcA-(1->4)-D-GlcNAc-undecaprenyl diphosphate <-> beta-D-ManNAcA-(1->4)-alpha-D-GlcNAc-1-diphospho-ditrans,octacis-undecaprenol + dTDP-4-acetamido-4,6-dideoxy-D-galactose in the intracellular. MNXR61951_i (EC 2.4.1.-), no gene assigned.
- double-stranded DNA <-> a 5' phosphodinucleotide + a 5'-phosphooligonucleotide in the intracellular. MNXR61645_i (EC 3.1.21.1), encoded by MetaCyc_GCZK_808_MONOMER or MetaCyc_GCZK_2555_MONOMER or MetaCyc_GCZK_7222_MONOMER.
- H2O + an N-acetyl-D-galactosalaminyl-[glycoprotein] <-> Polysaccharide + N-acetyl-beta-D-galactosamine in the intracellular. MNXR62415_i (EC 3.2.1.52), encoded by MetaCyc_GCZK_2204_MONOMER.
- H2O + a protein-L-tyrosine phosphate <-> a [protein]-L-tyrosine + phosphate in the intracellular. MNXR20666_i (EC 3.1.3.48), encoded by MetaCyc_GCZK_2927_MONOMER or MetaCyc_GCZK_3693_MONOMER or MetaCyc_GCZK_4838_MONOMER or MetaCyc_GCZK_5740_MONOMER or MetaCyc_GCZK_5780_MONOMER or MetaCyc_GCZK_7215_MONOMER.
- H(+) + ADP + a protein-L-tyrosine phosphate <-> ATP + a [protein]-L-tyrosine in the intracellular. MNXR19561_i (EC 2.7.10.1, 2.7.10.2), encoded by MetaCyc_GCZK_5945_MONOMER.
- H2O + an (S)-2-haloacid <-> (R)-2-hydroxyacid + halide in the intracellular. MNXR61477_i (EC 3.8.1.10, 3.8.1.2), encoded by MetaCyc_GCZK_1464_MONOMER or MetaCyc_GCZK_2936_MONOMER or MetaCyc_GCZK_4453_MONOMER.
- 5-dehydro-4-deoxy-D-glucuronate <-> 4-deoxy-β-L-threo-hex-4-enopyranuronose in the intracellular. MNXR62706_i, no gene assigned.
- H2O + adenosylcobalamin 5'-phosphate <-> adenosylcobalamin + phosphate in the intracellular. MNXR9339_i (EC 3.1.3.73), no gene assigned.
- ATP + cob(I)yrinate a,c-diamide <-> adenosylcob(III)yrinate a,c-diamide + triphosphate(4-) in the intracellular. MNXR62102_i (EC 2.5.1.17), encoded by MetaCyc_GCZK_467_MONOMER or MetaCyc_GCZK_2167_MONOMER.
- an AP(apurinic or apyrimidinic) site created by glycosylic bond cleavage <-> a damaged DNA (purine or pyrimidine) in the intracellular. MNXR24139_i (EC 3.2.2.23), encoded by MetaCyc_GCZK_7135_MONOMER.
- H(+) + 5-dehydro-2-deoxy-D-gluconate <-> H(+) + 3D-3,5/4-trihydroxycyclohexane-1,2-dione + H2O in the intracellular. MNXR62109_i (EC 3.7.1.-), no gene assigned.
- a mature protein <-> a protein precursor in the intracellular. MNXR19900_i (EC 3.4.21.75), encoded by MetaCyc_GCZK_564_MONOMER.
- H(+) + GMP(3-) + adenosylcobalamin 5'-phosphate <-> adenosylcobinamide-GDP + alpha-ribazole 5'-phosphate(2-) in the intracellular. MNXR11325_i (EC 2.7.8.26), encoded by MetaCyc_GCZK_3814_MONOMER.
- H2O + myristoyl-CoA(4-) <-> H(+) + CoA + myristate in the intracellular. MNXR1986_i (EC 3.1.2.2, 3.1.2.20), encoded by MetaCyc_GCZK_1833_MONOMER.
- H(+) + serine zwitterion + phosphate <-> H(+) + O-phosphonatooxyserine(2-) + H2O in the intracellular. MNXR56429_i (EC 3.1.3.3), encoded by MetaCyc_GCZK_6780_MONOMER.
- 3-methyladenine + a DNA containing a purinic site <-> a DNA with alkylated adenine + H2O in the intracellular. MNXR24216_i (EC 3.2.2.20), encoded by MetaCyc_GCZK_6779_MONOMER.
- H(+) + N-acetyl-D-glucosamine 6-phosphate + ADP <-> N-acetyl-beta-D-glucosamine + ATP in the intracellular. MNXR20567_i (EC 2.7.1.59), encoded by MetaCyc_GCZK_318_MONOMER.
- N-acetyl-beta-D-glucosamine + 1,6-anhydro-N-acetyl-beta-muramate <-> N-acetyl-β-D-glucosamine(anhydrous)-N-acetylmuramate + H2O in the intracellular. MNXR63890_i (EC 3.2.1.52), encoded by MetaCyc_GCZK_2204_MONOMER.
- GlcNAc-1,6-anhMurNAc-L-Ala-γ-D-Glu-DAP-D-Ala + H2O <-> N-acetyl-β-D-glucosamine(anhydrous)-N-acetylmuramate + L-alanyl-gamma-D-glutamyl-meso-diaminopimelate-D-alanine in the intracellular. MNXR24228_i (EC 3.5.1.28), encoded by MetaCyc_GCZK_4962_MONOMER or MetaCyc_GCZK_6114_MONOMER.
- 6 H(+) + 5-hydroxy-6-methylpyridine-3,4-dicarboxylate <-> 5-formyl-3-hydroxy-2-methylpyidine-4-carboxylate + H2O in the intracellular. MNXR23441_i, no gene assigned.
- H(+) + 4-pyridoxate <-> 5-formyl-3-hydroxy-2-methylpyidine-4-carboxylate in the intracellular. MNXR23442_i, no gene assigned.
- H2O + lauroyl-CoA(4-) <-> H(+) + CoA + laurate in the intracellular. MNXR1985_i (EC 2.3.1.16, 3.1.2.2, 3.1.2.20), no gene assigned.
- H(+) + 3-isopropenyl-6-oxoheptanoate <-> 7-hydroxy-4-isopropenyl-7-methyloxepan-2-one in the intracellular. MNXR24096_i (EC 1.14.13.105), no gene assigned.
- 2-Hydroxy-2,4-pentadienoate <-> (3Z)-2-oxopent-3-enoate in the intracellular. MNXR63002_i, no gene assigned.
- H(+) + a protein N-phospho-L-histidine + ADP <-> ATP + a [protein]-L-histidine in the intracellular. MNXR19579_i (EC 2.7.13.3), encoded by MetaCyc_GCZK_8091_MONOMER or MetaCyc_GCZK_58_MONOMER or MetaCyc_GCZK_132_MONOMER or MetaCyc_GCZK_825_MONOMER or MetaCyc_GCZK_1317_MONOMER or MetaCyc_GCZK_1384_MONOMER or MetaCyc_GCZK_1640_MONOMER or MetaCyc_GCZK_1698_MONOMER or MetaCyc_GCZK_1784_MONOMER or MetaCyc_GCZK_1849_MONOMER or MetaCyc_GCZK_2354_MONOMER or MetaCyc_GCZK_2792_MONOMER or MetaCyc_GCZK_3122_MONOMER or MetaCyc_GCZK_3221_MONOMER or MetaCyc_GCZK_4214_MONOMER or MetaCyc_GCZK_4238_MONOMER or MetaCyc_GCZK_4866_MONOMER or MetaCyc_GCZK_5491_MONOMER or MetaCyc_GCZK_5538_MONOMER or MetaCyc_GCZK_6060_MONOMER or MetaCyc_GCZK_6077_MONOMER or MetaCyc_GCZK_6135_MONOMER or MetaCyc_GCZK_6260_MONOMER or MetaCyc_GCZK_7346_MONOMER or MetaCyc_GCZK_7357_MONOMER or MetaCyc_GCZK_7611_MONOMER or MetaCyc_GCZK_145_MONOMER or MetaCyc_GCZK_720_MONOMER or MetaCyc_GCZK_1053_MONOMER or MetaCyc_GCZK_2140_MONOMER or MetaCyc_GCZK_3053_MONOMER or MetaCyc_GCZK_3056_MONOMER or MetaCyc_GCZK_3269_MONOMER or MetaCyc_GCZK_3823_MONOMER or MetaCyc_GCZK_4619_MONOMER or MetaCyc_GCZK_4630_MONOMER or MetaCyc_GCZK_5476_MONOMER or MetaCyc_GCZK_5534_MONOMER or MetaCyc_GCZK_6423_MONOMER.
- S-methyl-5-thio-D-ribulose 1-phosphate(2-) <-> 1-methylthio-xylulose 5-phosphate: C6H11O7PS in the intracellular. RXN-14006, no gene assigned.
- H(+) + a kanamycin-3-phosphate + ADP <-> kanamycins + ATP in the intracellular. MNXR20475_i (EC 2.7.1.95), encoded by MetaCyc_GCZK_8283_MONOMER or MetaCyc_GCZK_8578_MONOMER or MetaCyc_GCZK_3694_MONOMER or MetaCyc_GCZK_4535_MONOMER or MetaCyc_GCZK_6238_MONOMER.
- ATP + double-stranded DNA <-> a negatively supercoiled DNA + ADP + phosphate in the intracellular. MNXR61838_i (EC 5.99.1.3), encoded by MetaCyc_GCZK_3334_MONOMER or MetaCyc_GCZK_3366_MONOMER or MetaCyc_GCZK_4225_MONOMER or MetaCyc_GCZK_5914_MONOMER.
- a negatively supercoiled DNA <-> a relaxed DNA in the intracellular. MNXR20040_i (EC 5.99.1.2), encoded by MetaCyc_GCZK_5408_MONOMER or MetaCyc_GCZK_3336_MONOMER or MetaCyc_GCZK_4763_MONOMER.
- D-arabinose 5-phosphate <-> D-ribulose 5-phosphate(2-) in the intracellular. D-arabinose-5-phosphate aldose-ketose-isomerase (EC 5.3.1.13), encoded by MetaCyc_GCZK_1262_MONOMER.
- H(+) + H2O + guanidine + (S)-1-pyrroline-5-carboxylate <-> H(+) + N(omega)-hydroxyarginine in the intracellular. MNXR9565_i (EC 1.14.11.34), no gene assigned.
- H2O + a protein L-serine phosphate <-> a [protein]-L-serine + phosphate in the intracellular. MNXR24087_i (EC 3.1.3.-), encoded by MetaCyc_GCZK_1344_MONOMER or MetaCyc_GCZK_3077_MONOMER.
- a protein with oxidized disulfide bonds <-> a protein with reduced sulfide groups in the intracellular. MNXR20312_i, encoded by MetaCyc_GCZK_8279_MONOMER or MetaCyc_GCZK_1596_MONOMER or MetaCyc_GCZK_6110_MONOMER or MetaCyc_GCZK_7469_MONOMER or MetaCyc_GCZK_7470_MONOMER or MetaCyc_GCZK_7742_MONOMER.
- glycine + L-tyrosine zwitterion + L-aspartate(1-) + L-lysinium(1+) + L-threonine zwitterion + L-isoleucine zwitterion + L-leucine zwitterion + L-valine zwitterion + L-argininium(1+) + L-asparagine zwitterion + glutamate(1-) + L-glutamine zwitterion + L-proline + L-histidine zwitterion + L-alanine zwitterion + L-serine + L-cysteine zwitterion + L-methionine zwitterion + L-phenylalanine + L-tryptophan zwitterion + AMP + GMP(3-) + CMP + UMP(2-) + dAMP + dGMP(2-) + dCMP(2-) + dTMP + glycogen + ATP -> ADP + phosphate + biomass in the biomass. BIOMASS_REACTION, no gene assigned.
- polypeptide <-> 2 polypeptide in the intracellular. MNXR19827_i (EC 3.4.11.-, 3.4.11.2, 3.4.21.-), encoded by MetaCyc_GCZK_5533_MONOMER.
- hydrogen peroxide + 2 Betanidin <-> betanidin quinone + 2 H2O + Betanidin in the intracellular. MNXR63593_i (EC 1.11.1.7), encoded by MetaCyc_GCZK_6570_MONOMER or MetaCyc_GCZK_2784_MONOMER.
- ATP + long chain polyphosphate <-> long chain polyphosphate + ADP in the intracellular. MNXR20651_i (EC 2.7.4.1), encoded by MetaCyc_GCZK_5601_MONOMER.